blankName (QuantitativeBiology/ai-hackathon-humangem): Pyruvate metabolism
Organism: Homo sapiens
34 reactions and 47 genes.

reaction | equation | compartment | EC | gene rule | PMID
Acetaldehyde:NAD+ oxidoreductase | acetaldehyde + H2O + NAD+ => acetate + 2 H+ + NADH | cytosol | 1.2.1.4, 1.2.1.5 | ALDH3B1 or ALDH3A1 or ALDH3B2 or ALDH1A3 | 11790142, 2060039, 2549038, 4387261, 8155713, 8328987
(S)-malate:NAD+ oxidoreductase (decarboxylating) | malate + NAD+ => CO2 + NADH + pyruvate | mitochondria | 1.1.1.38, 1.1.1.39 | ME2 or ME3 | 15989682, 16171388, 4407365, 4778267, 7757881, 8106447
Pyruvate:carbon-dioxide ligase (ADP-forming) | ATP + HCO3- + pyruvate => ADP + H+ + OAA + Pi | mitochondria | 6.4.1.1 | PC | 12437512, 7918683
GTP:oxaloacetate carboxy-lyase (adding GTP | GTP + OAA => CO2 + GDP + PEP | mitochondria | 4.1.1.32 | PCK2 | 11851336, 14505680, 728402, 8325643, 8645161
(S)-Lactate:NAD+ oxidoreductase | H+ + NADH + pyruvate <=> L-lactate + NAD+ | mitochondria | 1.1.1.27 | LDHB or LDHAL6B | 12042361, 17045662, 7449128, 9927705, 18253497
(S)-Malate:NADP+ oxidoreductase(oxaloacetate-decarboxylating) | malate + NADP+ => CO2 + NADPH + pyruvate | cytosol | 1.1.1.38, 1.1.1.40 | RWDD2A or ME1 | 15989682, 16171388, 1935931, 4407365, 4778267, 7757881, 8106447
(R)-Lactate:NAD+ oxidoreductase | D-lactate + NAD+ <=> H+ + NADH + pyruvate | cytosol | 1.1.2.4 | LDHD | -
(S)-Malate:NADP+ oxidoreductase(oxaloacetate-decarboxylating) | malate + NADP+ => CO2 + NADPH + pyruvate | mitochondria | 1.1.1.38, 1.1.1.40 | ME2 or ME3 | 15989682, 16171388, 1935931, 4407365, 4778267, 7757881, 8106447
Acetyl-CoA hydrolase | acetyl-CoA + H2O => acetate + CoA + H+ | cytosol | 3.1.2.1 | ACOT12 | 11322891, 12545200, 16951743, 34392, 6151837, 7696329
Acetyl-CoA hydrolase | acetyl-CoA + H2O => acetate + CoA + H+ | mitochondria | 3.1.2.1 | ACOT12 | 11322891, 12545200, 16951743, 34392, 6151837, 7696329
GTP:oxaloacetate carboxy-lyase (adding GTP | GTP + OAA => CO2 + GDP + PEP | cytosol | 4.1.1.32 | PCK1 | 11851336, 14505680, 728402, 8325643, 8645161
CTP:pyruvate 2-O-phosphotransferase | CDP + H+ + PEP => CTP + pyruvate | cytosol | 2.7.1.40 | PKM or PKLR | 1009117, 7154942
MAR08498 | acetone + H+ + NADPH + O2 => H2O + hydroxyacetone + NADP+ | cytosol | - | CYP2E1 | -
MAR08499 | H+ + hydroxyacetone + NADPH + O2 => 2 H2O + methylglyoxal + NADP+ | cytosol | - | CYP2E1 | -
(R)-S-Lactoylglutathione methylglyoxal-lyase (isomerizing) | GSH + methylglyoxal => (R)-S-lactoylglutathione | cytosol | 4.4.1.5 | GLO1 or GLOD4 | -
(R)-S-Lactoylglutathione hydrolase | (R)-S-lactoylglutathione + H2O => D-lactate + GSH + H+ | cytosol | 3.1.2.6 | HAGH or HAGHL | -
(R)-Lactate:ferricytochrome-c 2-oxidoreductase | D-lactate [cytosol] + 2 ferricytochrome C [mitochondria] => 2 ferrocytochrome C [mitochondria] + 2 H+ [cytosol] + pyruvate [cytosol] | several | 1.1.2.4 | LDHD or CYB5D1 | -
(R)-Lactaldehyde:NAD+ oxidoreductase (glutathione-formylating) | (R)-S-lactoylglutathione + H+ + NADH <=> D-lactaldehyde + GSH + NAD+ | cytosol | 1.1.1.1 | ADHFE1 or ADH6 or ADH1A or ADH7 or ADH1B or ADH5 or ADH4 or ADH1C | -
(R)-Lactaldehyde:NAD+ 2-oxidoreductase | D-lactaldehyde + H2O + NAD+ => D-lactate + 2 H+ + NADH | cytosol | 1.2.1.3 | ALDH3A2 or ALDH2 or ALDH1B1 or ALDH9A1 or ALDH7A1 | -
MAR08509 | D-lactaldehyde + H+ + NADPH => NADP+ + propane-1,2-diol | cytosol | 1.1.1.21, 1.1.1.2 | AKR7A2 or AKR1B1 or AKR1A1 | -
MAR08507 | NAD+ + propane-1,2-diol => D-lactaldehyde + H+ + NADH | cytosol | - | ADHFE1 or ADH6 or PTGR3 or ADH1A or ADH7 or ADH1B or ADH5 or ADH4 or ADH1C | -
MAR08508 | NAD+ + propane-1,2-diol => H+ + lactaldehyde + NADH | cytosol | - | ADHFE1 or ADH6 or PTGR3 or ADH1A or ADH7 or ADH1B or ADH5 or ADH4 or ADH1C | -
Propane-1,2-diol:NADP+ 1-oxidoreductase | H+ + lactaldehyde + NADPH => NADP+ + propane-1,2-diol | cytosol | 1.1.1.21 | AKR1B1 or AKR1B10 | -
MAR08503 | H2O + lactaldehyde + NAD+ => 2 H+ + L-lactate + NADH | cytosol | 1.2.1.4, 1.2.1.5 | ALDH3B1 or ALDH3A2 or ALDH3A1 or ALDH3B2 or ALDH9A1 or ALDH7A1 or ALDH1A3 | -
(S)-Lactate:ferricytochrome-c 2-oxidoreductase | 2 ferricytochrome C [mitochondria] + L-lactate [cytosol] => 2 ferrocytochrome C [mitochondria] + 2 H+ [cytosol] + pyruvate [cytosol] | several | 1.1.2.4 | LDHD or CYB5D1 | -
Lactaldehyde:NAD+ 1-oxidoreductase | H+ + methylglyoxal + NADH => lactaldehyde + NAD+ | cytosol | 1.1.1.21 | AKR1B1 or AKR1B10 | -
MAR08497 | H+ + methylglyoxal + NADPH => hydroxyacetone + NADP+ | cytosol | 1.1.1.21, 1.1.1.2 | AKR7A2 or AKR1B1 or AKR1A1 | -
MAR08500 | H+ + hydroxyacetone + NADPH => NADP+ + propane-1,2-diol | cytosol | 1.1.1.21, 1.1.1.2 | AKR7A2 or AKR1B1 or AKR1A1 | -
MAR08501 | H+ + methylglyoxal + NADPH => D-lactaldehyde + NADP+ | cytosol | 1.1.1.79, 1.1.1.81 | GRHPR | -
MAR08506 | H2O + lactaldehyde + NAD+ => 2 H+ + L-lactate + NADH | mitochondria | 1.2.1.3 | ALDH3A2 or ALDH2 or ALDH1B1 or ALDH9A1 or ALDH7A1 | -
(R)-S-Lactoylglutathione hydrolase | (R)-S-lactoylglutathione + H2O => D-lactate + GSH + H+ | mitochondria | 3.1.2.6 | HAGH or HAGHL | -
glycerone-phosphate phosphate-lyase (methylglyoxal-forming) | DHAP => methylglyoxal + Pi | cytosol | - | AUH | -
glycerone-phosphate phosphate-lyase (methylglyoxal-forming) | D-glyceraldehyde 3-phosphate => methylglyoxal + Pi | cytosol | 4.2.3.3 | - | -
Lactaldehyde Dehydrogenase, Mitochondrial | H2O + NAD+ + D-lactaldehyde => D-lactate + 2 H+ + NADH | mitochondria | 1.2.1.3 | ALDH18A1 or ALDH2 or ALDH5A1 or ALDH6A1 or ALDH1B1 or ALDH4A1 | 15987839, 2296157, 6487654

Genes: ALDH3B1, ALDH3A1, ALDH3B2, ALDH1A3, GLO1, GLOD4, AKR1B1, AKR1B10, HAGH, HAGHL, LDHD, CYB5D1, ME2, ME3, RWDD2A, ME1, ACOT12, PCK1, PCK2, PC, PKM, PKLR, AKR7A2, AKR1A1, CYP2E1, GRHPR, ADHFE1, ADH6, ADH1A, ADH7, ADH1B, ADH5, ADH4, ADH1C, ALDH3A2, ALDH9A1, ALDH7A1, ALDH2, ALDH1B1, PTGR3, AUH, LDHB, LDHAL6B, ALDH18A1, ALDH5A1, ALDH6A1, ALDH4A1